Biosynthesis of secondary metabolites - Providencia stuartii MRSN 2154 (part 2 of 3)
KEGG pathway psi01110
Organism: Providencia stuartii MRSN 2154 (Prokaryotes > Bacteria > Enterobacteria > Providencia)
Genes are placed on KEGG's reference pathway by orthology. The organism may not use every step.

Threonine biosynthesis, aspartate => homoserine => threonine (module M00018, complete in this genome):
(1) L-Aspartate <=> 4-Phospho-L-aspartate. ATP + L-Aspartate <=> ADP + 4-Phospho-L-aspartate (R00480, EC 2.7.2.4). Catalysed by aspartate kinase: S70_08405; bifunctional aspartokinase / homoserine dehydrogenase 1: thrA (S70_07295); bifunctional aspartokinase / homoserine dehydrogenase 2: metL (S70_11210).
(2) 4-Phospho-L-aspartate <=> L-Aspartate 4-semialdehyde. L-Aspartate 4-semialdehyde + Orthophosphate + NADP+ <=> 4-Phospho-L-aspartate + NADPH + H+ (R02291, EC 1.2.1.11). Catalysed by aspartate-semialdehyde dehydrogenase: S70_10460.
(3) L-Aspartate 4-semialdehyde <=> L-Homoserine. L-Homoserine + NAD+ <=> L-Aspartate 4-semialdehyde + NADH + H+ (R01773, EC 1.1.1.3). Catalysed by bifunctional aspartokinase / homoserine dehydrogenase 1: thrA; bifunctional aspartokinase / homoserine dehydrogenase 2: metL. Alternatively: L-Homoserine + NADP+ <=> L-Aspartate 4-semialdehyde + NADPH + H+ (R01775, EC 1.1.1.3). Catalysed by bifunctional aspartokinase / homoserine dehydrogenase 1: thrA; bifunctional aspartokinase / homoserine dehydrogenase 2: metL.
(4) L-Homoserine <=> O-Phospho-L-homoserine. ATP + L-Homoserine <=> ADP + O-Phospho-L-homoserine (R01771, EC 2.7.1.39). Catalysed by homoserine kinase: S70_07290.
(5) O-Phospho-L-homoserine <=> L-Threonine. O-Phospho-L-homoserine + H2O <=> L-Threonine + Orthophosphate (R01466, EC 4.2.3.1). Catalysed by threonine synthase: S70_07285.

Pantothenate biosynthesis, valine/L-aspartate => pantothenate (module M00119, complete in this genome):
(1) L-Valine <=> 3-Methyl-2-oxobutanoic acid. Reaction R01214 (S70_11590), as in step 5 of module M00019.
(2) 3-Methyl-2-oxobutanoic acid <=> 2-Dehydropantoate. 5,10-Methylenetetrahydrofolate + 3-Methyl-2-oxobutanoic acid + H2O <=> Tetrahydrofolate + 2-Dehydropantoate (R01226, EC 2.1.2.11). Catalysed by 3-methyl-2-oxobutanoate hydroxymethyltransferase: S70_05110.
(3) 2-Dehydropantoate <=> (R)-Pantoate. (R)-Pantoate + NADP+ <=> 2-Dehydropantoate + NADPH + H+ (R02472, EC 1.1.1.169). Catalysed by 2-dehydropantoate 2-reductase: S70_06840.
(4) New starting compound: L-Aspartate <=> beta-Alanine. L-Aspartate <=> beta-Alanine + CO2 (R00489, EC 4.1.1.11). Catalysed by aspartate 1-decarboxylase: S70_05125.
(5) (R)-Pantoate + beta-Alanine <=> Pantothenate. ATP + (R)-Pantoate + beta-Alanine <=> AMP + Diphosphate + Pantothenate (R02473, EC 6.3.2.1). Catalysed by pantoate--beta-alanine ligase: S70_05115.

Leucine biosynthesis, 2-oxoisovalerate => 2-oxoisocaproate (module M00432, complete in this genome):
(1) 3-Methyl-2-oxobutanoic acid + Acetyl-CoA <=> alpha-Isopropylmalate. alpha-Isopropylmalate + CoA <=> Acetyl-CoA + 3-Methyl-2-oxobutanoic acid + H2O (R01213, EC 2.3.3.13). Catalysed by 2-isopropylmalate synthase: S70_03940.
(2) alpha-Isopropylmalate <=> (2R,3S)-3-Isopropylmalate. alpha-Isopropylmalate <=> 2-Isopropylmaleate + H2O (R03968, EC 4.2.1.33). Catalysed by 3-isopropylmalate/(R)-2-methylmalate dehydratase large subunit: S70_03950; 3-isopropylmalate/(R)-2-methylmalate dehydratase small subunit: leuD (S70_03955). Then: (2R,3S)-3-Isopropylmalate <=> 2-Isopropylmaleate + H2O (R04001, EC 4.2.1.33). Catalysed by 3-isopropylmalate/(R)-2-methylmalate dehydratase large subunit: S70_03950; 3-isopropylmalate/(R)-2-methylmalate dehydratase small subunit: leuD.
(3) (2R,3S)-3-Isopropylmalate => 4-Methyl-2-oxopentanoate. (2R,3S)-3-Isopropylmalate + NAD+ <=> (2S)-2-Isopropyl-3-oxosuccinate + NADH + H+ (R04426, EC 1.1.1.85). Catalysed by 3-isopropylmalate dehydrogenase: S70_03945. Then: 4-Methyl-2-oxopentanoate + CO2 <=> (2S)-2-Isopropyl-3-oxosuccinate (R01652). Non-enzymatic.

Phenylalanine biosynthesis, chorismate => phenylpyruvate => phenylalanine (module M00024, complete in this genome):
(1) Chorismate <=> Prephenate (R01715, EC 5.4.99.5). Catalysed by chorismate mutase / prephenate dehydratase: pheA (S70_05785); chorismate mutase / prephenate dehydrogenase: tyrA (S70_05795).
(2) Prephenate <=> Phenylpyruvate. Prephenate <=> Phenylpyruvate + H2O + CO2 (R01373, EC 4.2.1.51). Catalysed by chorismate mutase / prephenate dehydratase: pheA.
(3) Phenylpyruvate <=> L-Phenylalanine. L-Phenylalanine + 2-Oxoglutarate <=> Phenylpyruvate + L-Glutamate (R00694, EC 2.6.1.1, 2.6.1.57, 2.6.1.9). Catalysed by aspartate aminotransferase: S70_17215; histidinol-phosphate aminotransferase: S70_01380, S70_16330; aromatic-amino-acid transaminase: S70_07945.

Cysteine biosynthesis, serine => cysteine (module M00021, complete in this genome):
(1) L-Serine <=> O-Acetyl-L-serine. L-Serine + Acetyl-CoA <=> O-Acetyl-L-serine + CoA (R00586, EC 2.3.1.30). Catalysed by serine O-acetyltransferase: cysE (S70_10900).
(2) O-Acetyl-L-serine + Hydrogen sulfide <=> L-Cysteine. O-Acetyl-L-serine + Hydrogen sulfide <=> L-Cysteine + Acetate (R00897, EC 2.5.1.47). Catalysed by cysteine synthase: S70_02825.

C10-C20 isoprenoid biosynthesis, bacteria (module M00364, complete in this genome):
(1) Dimethylallyl diphosphate + Isopentenyl diphosphate <=> Geranyl diphosphate. Dimethylallyl diphosphate + Isopentenyl diphosphate <=> Diphosphate + Geranyl diphosphate (R01658, EC 2.5.1.1). Catalysed by farnesyl diphosphate synthase: S70_06860.
(2) Geranyl diphosphate + Isopentenyl diphosphate <=> trans,trans-Farnesyl diphosphate. Geranyl diphosphate + Isopentenyl diphosphate <=> Diphosphate + trans,trans-Farnesyl diphosphate (R02003, EC 2.5.1.10). Catalysed by farnesyl diphosphate synthase: S70_06860.
(3) trans,trans-Farnesyl diphosphate + Isopentenyl diphosphate <=> Geranylgeranyl diphosphate. Reaction R02061. No gene is listed for this step.

Lysine biosynthesis, DAP aminotransferase pathway, aspartate => lysine (module M00527, partly present):
(1) L-Aspartate <=> 4-Phospho-L-aspartate. Reaction R00480 (S70_08405, thrA, metL), as in step 1 of module M00018.
(2) 4-Phospho-L-aspartate <=> L-Aspartate 4-semialdehyde. Reaction R02291 (S70_10460), as in step 2 of module M00018.
(3) L-Aspartate 4-semialdehyde <=> (2S,4S)-4-Hydroxy-2,3,4,5-tetrahydrodipicolinate. L-Aspartate 4-semialdehyde + Pyruvate <=> (2S,4S)-4-Hydroxy-2,3,4,5-tetrahydrodipicolinate + H2O (R10147, EC 4.3.3.7). Catalysed by 4-hydroxy-tetrahydrodipicolinate synthase: S70_01170, S70_20140.
(4) (2S,4S)-4-Hydroxy-2,3,4,5-tetrahydrodipicolinate <=> 2,3,4,5-Tetrahydrodipicolinate. 2,3,4,5-Tetrahydrodipicolinate + NAD+ + H2O <=> (2S,4S)-4-Hydroxy-2,3,4,5-tetrahydrodipicolinate + NADH + H+ (R04198, EC 1.17.1.8). Catalysed by 4-hydroxy-tetrahydrodipicolinate reductase: S70_07075. Alternatively: 2,3,4,5-Tetrahydrodipicolinate + NADP+ + H2O <=> (2S,4S)-4-Hydroxy-2,3,4,5-tetrahydrodipicolinate + NADPH + H+ (R04199, EC 1.17.1.8). Catalysed by 4-hydroxy-tetrahydrodipicolinate reductase: S70_07075.
(5) 2,3,4,5-Tetrahydrodipicolinate <=> LL-2,6-Diaminoheptanedioate. Reaction R07613. No gene is listed for this step.
(6) LL-2,6-Diaminoheptanedioate <=> meso-2,6-Diaminoheptanedioate (R02735, EC 5.1.1.7). Catalysed by diaminopimelate epimerase: S70_11750.
(7) meso-2,6-Diaminoheptanedioate <=> L-Lysine. meso-2,6-Diaminoheptanedioate <=> L-Lysine + CO2 (R00451, EC 4.1.1.20). Catalysed by diaminopimelate decarboxylase: S70_06005, S70_10360.

Ornithine-ammonia cycle (module M00978, partly present):
(1) Ammonia <=> L-Glutamine. ATP + L-Glutamate + Ammonia <=> ADP + Orthophosphate + L-Glutamine (R00253, EC 6.3.1.2). Catalysed by glutamine synthetase: glnA (S70_09120).
(2) L-Glutamine <=> Carbamoyl phosphate. 2 ATP + L-Glutamine + HCO3- + H2O <=> 2 ADP + Orthophosphate + L-Glutamate + Carbamoyl phosphate (R00575, EC 6.3.5.5). Catalysed by carbamoyl-phosphate synthase large subunit: carB (S70_07065); carbamoyl-phosphate synthase small subunit: S70_07070.
(3) Carbamoyl phosphate <=> L-Citrulline. Carbamoyl phosphate + L-Ornithine <=> Orthophosphate + L-Citrulline (R01398, EC 2.1.3.3). Catalysed by ornithine carbamoyltransferase: S70_12390.
(4) L-Citrulline <=> N-(L-Arginino)succinate. ATP + L-Citrulline + L-Aspartate <=> AMP + Diphosphate + N-(L-Arginino)succinate (R01954, EC 6.3.4.5). Catalysed by argininosuccinate synthase: S70_11255.
(5) N-(L-Arginino)succinate <=> L-Arginine. N-(L-Arginino)succinate <=> Fumarate + L-Arginine (R01086, EC 4.3.2.1). Catalysed by argininosuccinate lyase: S70_11260.
(6) L-Arginine <=> CO2 + Ammonia. Reaction R13308. No gene is listed for this step.

Trehalose biosynthesis, D-glucose-1P => trehalose (module M00565, partly present):
(1) D-Glucose 1-phosphate <=> ADP-glucose. ATP + D-Glucose 1-phosphate <=> Diphosphate + ADP-glucose (R00948, EC 2.7.7.27). Catalysed by glucose-1-phosphate adenylyltransferase: glgC (S70_04200).
(2) ADP-glucose <=> Amylose. ADP-glucose + Amylose <=> ADP + Amylose (R02421, EC 2.4.1.21). Catalysed by starch synthase: glgA (S70_09440).
(3) Amylose <=> Starch (R02110, EC 2.4.1.18). Catalysed by 1,4-alpha-glucan branching enzyme: S70_09435.
(4) Starch <=> Maltodextrin. Reaction R11261. No gene is listed for this step.
(5) Maltodextrin <=> 1-alpha-D-[(1->4)-alpha-D-Glucosyl](n-1)-alpha-D-glucopyranoside. Reaction R01824. No gene is listed for this step.
(6) 1-alpha-D-[(1->4)-alpha-D-Glucosyl](n-1)-alpha-D-glucopyranoside <=> alpha,alpha-Trehalose. Reaction R11256. No gene is listed for this step.

dTDP-L-Rha biosynthesis, Glc-1P => dTDP-L-Rha (module M00793, partly present):
(1) D-Glucose 1-phosphate <=> dTDP-glucose. dTTP + D-Glucose 1-phosphate <=> Diphosphate + dTDP-glucose (R02328, EC 2.7.7.24). Catalysed by glucose-1-phosphate thymidylyltransferase: S70_11665.
(2) dTDP-glucose <=> dTDP-4-oxo-6-deoxy-D-glucose. dTDP-glucose <=> dTDP-4-oxo-6-deoxy-D-glucose + H2O (R06513, EC 4.2.1.46). Catalysed by dTDP-glucose 4,6-dehydratase: S70_11660.
(3) dTDP-4-oxo-6-deoxy-D-glucose <=> dTDP-4-dehydro-beta-L-rhamnose. Reaction R06514. No gene is listed for this step.
(4) dTDP-4-dehydro-beta-L-rhamnose <=> dTDP-L-rhamnose. Reaction R02777. No gene is listed for this step.

Further reactions:
- 3-Oxo-OPC8-CoA <=> OPC6-CoA. OPC6-CoA + Acetyl-CoA <=> CoA + 3-Oxo-OPC8-CoA (R07891, EC 2.3.1.16). Catalysed by acetyl-CoA acyltransferase: fadI (S70_02680), fadA (S70_07700).
- 3-Oxo-OPC6-CoA <=> OPC4-CoA. OPC4-CoA + Acetyl-CoA <=> CoA + 3-Oxo-OPC6-CoA (R07895, EC 2.3.1.16). Catalysed by acetyl-CoA acyltransferase: fadI, fadA.
- 3-Oxo-OPC4-CoA <=> (+)-7-Isojasmonic acid CoA. (+)-7-Isojasmonic acid CoA + Acetyl-CoA <=> CoA + 3-Oxo-OPC4-CoA (R07899, EC 2.3.1.16). Catalysed by acetyl-CoA acyltransferase: fadI, fadA.
- Acetyl-CoA <=> Acetoacetyl-CoA. 2 Acetyl-CoA <=> CoA + Acetoacetyl-CoA (R00238, EC 2.3.1.16). Catalysed by acetyl-CoA acyltransferase: fadI, fadA.
- trans-Anhydromevalonate 5-phosphate <=> Isopentenyl phosphate. trans-Anhydromevalonate 5-phosphate <=> Isopentenyl phosphate + CO2 (R12895, EC 4.1.1.126). Catalysed by flavin prenyltransferase: S70_02495.
- 2-Phosphoglycolate <=> Glycolate. 2-Phosphoglycolate + H2O <=> Glycolate + Orthophosphate (R01334, EC 3.1.3.18). Catalysed by phosphoglycolate phosphatase: S70_10105.
- Hydrogen peroxide <=> Oxygen. 2 Hydrogen peroxide <=> Oxygen + 2 H2O (R00009, EC 1.11.1.6). Catalysed by catalase: S70_02295.
- Glycine <=> L-Serine. 5,10-Methylenetetrahydrofolate + Glycine + H2O <=> Tetrahydrofolate + L-Serine (R00945, EC 2.1.2.1). Catalysed by glycine hydroxymethyltransferase: glyA (S70_03040).
- Hydroxypyruvate <=> D-Glycerate. D-Glycerate + NAD+ <=> Hydroxypyruvate + NADH + H+ (R01388, EC 1.1.1.81). Catalysed by glyoxylate/hydroxypyruvate reductase: S70_20155.
- Hydroxypyruvate <=> D-Glycerate. D-Glycerate + NADP+ <=> Hydroxypyruvate + NADPH + H+ (R01392, EC 1.1.1.79, 1.1.1.81). Catalysed by glyoxylate/hydroxypyruvate reductase: S70_20155.
- Glycine <=> Ammonia. Glycine + Tetrahydrofolate + NAD+ <=> 5,10-Methylenetetrahydrofolate + Ammonia + CO2 + NADH + H+ (R01221, EC 1.4.1.27). Catalysed by glycine cleavage system P protein (glycine dehydrogenase): S70_03590; dihydrolipoyl dehydrogenase: S70_03750; glycine cleavage system T protein (aminomethyltransferase): gcvT (S70_03600); glycine cleavage system H protein: S70_03595.
- 3,4-Dihydroxy-L-phenylalanine <=> 4,5-seco-Dopa. 3,4-Dihydroxy-L-phenylalanine + Oxygen <=> 4,5-seco-Dopa (R08836, EC 1.13.11.-). Catalysed by 4,5-DOPA dioxygenase extradiol: S70_14585.
- D-Fructose 6-phosphate <=> D-Mannose 6-phosphate. D-Mannose 6-phosphate <=> D-Fructose 6-phosphate (R00772, EC 5.3.1.8). Catalysed by mannose-6-phosphate isomerase: S70_00335.
- D-Mannose 6-phosphate <=> D-Mannose 1-phosphate (R01818, EC 5.4.2.8). Catalysed by phosphomannomutase: S70_06190.
- D-Mannose 1-phosphate <=> GDP-mannose. GTP + D-Mannose 1-phosphate <=> Diphosphate + GDP-mannose (R00885, EC 2.7.7.13). Catalysed by mannose-1-phosphate guanylyltransferase: S70_06200.
- Anthraniloyl-CoA <=> 2-Methylquinolin-4-ol. Anthraniloyl-CoA + 2 Malonyl-CoA <=> 2-Methylquinolin-4-ol + 3 CO2 + 3 CoA (R12049, EC 2.3.1.-). Catalysed by acyl carrier protein: acpP (S70_01655), S70_09725.
- Indoleglycerol phosphate <=> Indole. Indoleglycerol phosphate <=> Indole + D-Glyceraldehyde 3-phosphate (R02340, EC 4.2.1.20). Catalysed by tryptophan synthase alpha chain: S70_00545; tryptophan synthase beta chain: S70_00540.
- L-Methionine <=> S-Adenosyl-L-methionine. Orthophosphate + Diphosphate + S-Adenosyl-L-methionine <=> ATP + L-Methionine + H2O (R00177, EC 2.5.1.6). Catalysed by S-adenosylmethionine synthetase: S70_04010.
- Prephenate <=> L-Arogenate. Oxaloacetate + L-Arogenate <=> L-Aspartate + Prephenate (R01731, EC 2.6.1.57). Catalysed by aromatic-amino-acid transaminase: S70_07945.
- L-Arogenate <=> L-Phenylalanine. L-Arogenate <=> L-Phenylalanine + H2O + CO2 (R00691, EC 4.2.1.51). Catalysed by chorismate mutase / prephenate dehydratase: pheA.
- L-Glutamate + L-Cysteine => gamma-L-Glutamyl-L-cysteine. ATP + L-Glutamate + L-Cysteine <=> ADP + Orthophosphate + gamma-L-Glutamyl-L-cysteine (R00894, EC 6.3.2.2). Catalysed by glutamate---cysteine ligase: S70_05845.
- trans,trans-Farnesyl diphosphate <=> di-trans,poly-cis-Undecaprenyl diphosphate. trans,trans-Farnesyl diphosphate + 8 Isopentenyl diphosphate <=> di-trans,poly-cis-Undecaprenyl diphosphate + 8 Diphosphate (R06447, EC 2.5.1.31). Catalysed by undecaprenyl diphosphate synthase: S70_15040.
- trans,trans-Farnesyl diphosphate <=> all-trans-Octaprenyl diphosphate. trans,trans-Farnesyl diphosphate + 5 Isopentenyl diphosphate <=> all-trans-Octaprenyl diphosphate + 5 Diphosphate (R09248, EC 2.5.1.90). Catalysed by octaprenyl-diphosphate synthase: S70_12100.
- Acyl-carrier protein + Malonyl-CoA <=> Malonyl-[acyl-carrier protein]. Malonyl-CoA + Acyl-carrier protein <=> CoA + Malonyl-[acyl-carrier protein] (R01626, EC 2.3.1.39). Catalysed by [acyl-carrier-protein] S-malonyltransferase: S70_01665.
- Acetyl-CoA <=> Malonyl-CoA. ATP + Acetyl-CoA + HCO3- <=> ADP + Orthophosphate + Malonyl-CoA (R00742, EC 6.4.1.2). Catalysed by acetyl-CoA carboxylase, biotin carboxylase subunit: S70_13930; acetyl-CoA carboxylase carboxyl transferase subunit alpha: S70_15100, S70_20720; acetyl-CoA carboxylase carboxyl transferase subunit beta: S70_02525; acetyl-CoA carboxylase biotin carboxyl carrier protein: S70_13935; acetyl-CoA/propionyl-CoA/long-chain acyl-CoA carboxylase, biotin carboxylase, biotin carboxyl carrier protein: S70_02000.
- Acetate <=> Acetyl-CoA. ATP + Acetate + CoA <=> AMP + Diphosphate + Acetyl-CoA (R00235, EC 6.2.1.1). Catalysed by acetyl-CoA synthetase: S70_10185.
- Propanoyl-CoA + Acetyl-CoA <=> 2-Methylacetoacetyl-CoA. Propanoyl-CoA + Acetyl-CoA <=> CoA + 2-Methylacetoacetyl-CoA (R00927, EC 2.3.1.16). Catalysed by acetyl-CoA acyltransferase: fadI, fadA.
- Malonyl-CoA <=> Dodecanoyl-[acyl-carrier protein]. Malonyl-CoA + Acetyl-CoA <=> Dodecanoyl-[acyl-carrier protein] (R11671). Catalysed by 3-oxoacyl-[acyl-carrier protein] reductase: S70_01515, fabG (S70_01660), S70_08850, S70_09965, S70_10115; enoyl-[acyl-carrier protein] reductase I: S70_19655; [acyl-carrier-protein] S-malonyltransferase: S70_01665.
- L-Aspartate <=> Oxaloacetate. L-Aspartate + 2-Oxoglutarate <=> Oxaloacetate + L-Glutamate (R00355, EC 2.6.1.1). Catalysed by aspartate aminotransferase: S70_17215.
- Oxaloacetate <=> Phosphoenolpyruvate. ATP + Oxaloacetate <=> ADP + Phosphoenolpyruvate + CO2 (R00341, EC 4.1.1.49). Catalysed by phosphoenolpyruvate carboxykinase (ATP): S70_10030.
- Phosphoenolpyruvate + Glycerone <=> Pyruvate + Glycerone phosphate (R01012, EC 2.7.1.121). Catalysed by phosphoenolpyruvate---glycerone phosphotransferase subunit DhaK: S70_13260, S70_13630.
- Pyruvate <=> Phosphoenolpyruvate. ATP + Pyruvate + H2O <=> AMP + Phosphoenolpyruvate + Orthophosphate (R00199, EC 2.7.9.2). Catalysed by pyruvate, water dikinase: S70_19470.
- Pyruvate <=> Phosphoenolpyruvate. ATP + Pyruvate <=> ADP + Phosphoenolpyruvate (R00200, EC 2.7.1.40). Catalysed by pyruvate kinase: S70_19535, S70_20325.
- Pyruvate <=> Acetyl-CoA. Pyruvate + CoA + NAD+ <=> Acetyl-CoA + CO2 + NADH + H+ (R00209, EC 1.2.1.104). Catalysed by pyruvate dehydrogenase E1 component: aceE (S70_03760); dihydrolipoyl dehydrogenase: S70_03750; pyruvate dehydrogenase E2 component (dihydrolipoyllysine-residue acetyltransferase): aceF (S70_03755).
- 4-Coumarate <=> 4-Hydroxystyrene. 4-Coumarate <=> 4-Hydroxystyrene + CO2 (R02952, EC 4.1.1.102). Catalysed by flavin prenyltransferase: S70_02495.
- L-Tyrosine <=> 3-(4-Hydroxyphenyl)pyruvate. L-Tyrosine + 2-Oxoglutarate <=> 3-(4-Hydroxyphenyl)pyruvate + L-Glutamate (R00734, EC 2.6.1.1, 2.6.1.57, 2.6.1.9). Catalysed by aspartate aminotransferase: S70_17215; histidinol-phosphate aminotransferase: S70_01380, S70_16330; aromatic-amino-acid transaminase: S70_07945.
- Dimethylallyl diphosphate <=> tRNA containing 6-isopentenyladenosine. Dimethylallyl diphosphate + tRNA adenine <=> Diphosphate + tRNA containing 6-isopentenyladenosine (R01122, EC 2.5.1.75). Catalysed by tRNA dimethylallyltransferase: miaA (S70_11895).
- Dimethylallyl diphosphate <=> 1-Hydroxy-2-methyl-2-butenyl 4-diphosphate. Dimethylallyl diphosphate + 2 Oxidized ferredoxin + H2O <=> 1-Hydroxy-2-methyl-2-butenyl 4-diphosphate + 2 Reduced ferredoxin + 2 H+ (R08210, EC 1.17.7.4). Catalysed by 4-hydroxy-3-methylbut-2-en-1-yl diphosphate reductase: ispH.
- Diacetyl <=> (S)-Acetoin. Diacetyl + NADH + H+ <=> (S)-Acetoin + NAD+ (R09078, EC 1.1.1.304). Catalysed by meso-butanediol dehydrogenase / (S,S)-butanediol dehydrogenase / diacetyl reductase: S70_03990; meso-butanediol dehydrogenase / (S,S)-butanediol dehydrogenase / diacetyl reductase: S70_02730.
- L-Valine <=> 3-Methyl-2-oxobutanoic acid. L-Valine + Pyruvate <=> 3-Methyl-2-oxobutanoic acid + L-Alanine (R01215, EC 2.6.1.66). Catalysed by valine--pyruvate aminotransferase: avtA (S70_08985); alanine-synthesizing transaminase: S70_02410.
- 2-Oxoglutarate <=> Succinyl-CoA. 2-Oxoglutarate + CoA + NAD+ <=> Succinyl-CoA + CO2 + NADH + H+ (R08549, EC 1.2.1.105). Catalysed by 2-oxoglutarate dehydrogenase E1 component: sucA (S70_15760); dihydrolipoyl dehydrogenase: S70_03750; 2-oxoglutarate dehydrogenase E2 component (dihydrolipoamide succinyltransferase): S70_15765.
- L-Glutamate <=> 2-Oxoglutarate. 2 L-Glutamate + NADP+ <=> L-Glutamine + 2-Oxoglutarate + NADPH + H+ (R00114, EC 1.4.1.13). Catalysed by glutamate synthase (NADPH) large chain: gltB (S70_14175); glutamate synthase (NADPH) small chain: gltD (S70_14170).
- L-Glutamate <=> L-Glutamyl 5-phosphate. ATP + L-Glutamate <=> ADP + L-Glutamyl 5-phosphate (R00239, EC 2.7.2.11). Catalysed by glutamate 5-kinase: S70_05890.
- L-Glutamate <=> N-Acetyl-L-glutamate. Acetyl-CoA + L-Glutamate <=> CoA + N-Acetyl-L-glutamate (R00259, EC 2.3.1.1). Catalysed by amino-acid N-acetyltransferase: S70_14910.
- N-Acetyl-L-glutamate <=> N-Acetyl-L-glutamate 5-phosphate. ATP + N-Acetyl-L-glutamate <=> ADP + N-Acetyl-L-glutamate 5-phosphate (R02649, EC 2.7.2.8). Catalysed by acetylglutamate kinase: S70_11250.
- Uroporphyrinogen I <=> Coproporphyrinogen I. Uroporphyrinogen I <=> Coproporphyrinogen I + 4 CO2 (R04972, EC 4.1.1.37). Catalysed by uroporphyrinogen decarboxylase: S70_08515.
- Heme <=> Heme O. Heme + H2O + trans,trans-Farnesyl diphosphate <=> Heme O + Diphosphate (R07411, EC 2.5.1.141). Catalysed by heme o synthase: S70_06825.
- 3-Phospho-D-glycerate <=> 3-Phospho-D-glyceroyl phosphate. ATP + 3-Phospho-D-glycerate <=> ADP + 3-Phospho-D-glyceroyl phosphate (R01512, EC 2.7.2.3). Catalysed by phosphoglycerate kinase: pgk (S70_06600).
- 3-Phospho-D-glycerate <=> 3-Phosphonooxypyruvate. 3-Phospho-D-glycerate + NAD+ <=> 3-Phosphonooxypyruvate + NADH + H+ (R01513, EC 1.1.1.95). Catalysed by D-3-phosphoglycerate dehydrogenase / 2-oxoglutarate reductase: S70_03635, S70_09970.
- L-Serine <=> Pyruvate. L-Serine <=> Pyruvate + Ammonia (R00220, EC 4.3.1.17, 4.3.1.19). Catalysed by L-serine dehydratase: S70_00900, S70_16380; threonine dehydratase: S70_11600.
- L-Serine <=> O-Phospho-L-serine. O-Phospho-L-serine + H2O <=> L-Serine + Orthophosphate (R00582, EC 3.1.3.3). Catalysed by phosphoserine phosphatase: serB (S70_07360).
- O-Phospho-L-serine <=> 3-Phosphonooxypyruvate. O-Phospho-L-serine + 2-Oxoglutarate <=> 3-Phosphonooxypyruvate + L-Glutamate (R04173, EC 2.6.1.52). Catalysed by phosphoserine aminotransferase: S70_17110.
- L-Serine <=> L-Cysteine. L-Serine + Hydrogen sulfide <=> L-Cysteine + H2O (R00891, EC 4.2.1.22). Catalysed by cystathionine beta-synthase: S70_10355.
- L-Serine <=> L-Cystathionine. L-Serine + L-Homocysteine <=> L-Cystathionine + H2O (R01290, EC 4.2.1.22). Catalysed by cystathionine beta-synthase: S70_10355.
- L-Cystathionine <=> L-Homocysteine. L-Cystathionine + H2O <=> L-Homocysteine + Ammonia + Pyruvate (R01286, EC 4.4.1.13). Catalysed by cysteine-S-conjugate beta-lyase: S70_07045.
- L-Homocysteine <=> L-Methionine. 5-Methyltetrahydrofolate + L-Homocysteine <=> Tetrahydrofolate + L-Methionine (R00946, EC 2.1.1.13). Catalysed by 5-methyltetrahydrofolate--homocysteine methyltransferase: metH (S70_08425).
- 2-(2'-Methylthio)ethylmalic acid <=> 3-(2'-Methylthio)ethylmalic acid (R08620, EC 4.2.1.170). Catalysed by 3-isopropylmalate/(R)-2-methylmalate dehydratase large subunit: S70_03950.
- 2-Oxo-5-methylthiopentanoic acid <=> Homomethionine. 2-Oxo-5-methylthiopentanoic acid + L-Amino acid <=> Homomethionine + 2-Oxo acid (R08622, EC 2.6.1.-). Catalysed by branched-chain amino acid aminotransferase: S70_11590.
- L-Homocysteine <=> L-Methionine. 5-Methyltetrahydropteroyltri-L-glutamate + L-Homocysteine <=> Tetrahydropteroyltri-L-glutamate + L-Methionine (R04405, EC 2.1.1.14). Catalysed by 5-methyltetrahydropteroyltriglutamate--homocysteine methyltransferase: S70_07815.
- D-Glycerate <=> 2-Phospho-D-glycerate. D-Glycerate + ATP <=> 2-Phospho-D-glycerate + ADP (R08572, EC 2.7.1.165). Catalysed by glycerate 2-kinase: S70_13480.
- 2-Phospho-D-glycerate <=> Phosphoenolpyruvate. 2-Phospho-D-glycerate <=> Phosphoenolpyruvate + H2O (R00658, EC 4.2.1.11). Catalysed by enolase 1/2/3: eno (S70_05010).
- 2-Phospho-D-glycerate <=> 3-Phospho-D-glycerate (R01518, EC 5.4.2.11). Catalysed by 2,3-bisphosphoglycerate-dependent phosphoglycerate mutase: gpmA (S70_15870); 2,3-bisphosphoglycerate-dependent phosphoglycerate mutase: S70_07315.
- Ammonia <=> Carbamoyl phosphate. ATP + Ammonia + HCO3- <=> ADP + Carbamoyl phosphate + H2O (R00150, EC 2.7.2.2). Catalysed by carbamate kinase: S70_09685.
- Ammonia <=> L-Glutamine. L-Glutamine + H2O <=> L-Glutamate + Ammonia (R00256, EC 3.5.1.2, 6.3.5.5). Catalysed by glutaminase: S70_06090; carbamoyl-phosphate synthase large subunit: carB; carbamoyl-phosphate synthase small subunit: S70_07070.
- L-Proline <=> (S)-1-Pyrroline-5-carboxylate. L-Proline + NAD+ <=> (S)-1-Pyrroline-5-carboxylate + NADH + H+ (R01248, EC 1.5.1.2). Catalysed by pyrroline-5-carboxylate reductase: S70_06060.
- L-Proline <=> (S)-1-Pyrroline-5-carboxylate. L-Proline + NADP+ <=> (S)-1-Pyrroline-5-carboxylate + NADPH + H+ (R01251, EC 1.5.1.2). Catalysed by pyrroline-5-carboxylate reductase: S70_06060.
- L-Proline <=> (S)-1-Pyrroline-5-carboxylate. L-Proline + Quinone <=> (S)-1-Pyrroline-5-carboxylate + Hydroquinone (R01253, EC 1.5.5.2). Catalysed by RHH-type transcriptional regulator, proline utilization regulon repressor / proline dehydrogenase / delta 1-pyrroline-5-carboxylate dehydrogenase: putA (S70_17880).
- ATP + Glycerol <=> ADP + sn-Glycerol 3-phosphate (R00847, EC 2.7.1.30). Catalysed by glycerol kinase: S70_11080.
- CDP-diacylglycerol <=> Phosphatidylserine. CDP-diacylglycerol + L-Serine <=> CMP + Phosphatidylserine (R01800, EC 2.7.8.8). Catalysed by CDP-diacylglycerol---serine O-phosphatidyltransferase: S70_15215.
- Phosphatidylserine <=> Phosphatidylethanolamine. Phosphatidylserine <=> Phosphatidylethanolamine + CO2 (R02055, EC 4.1.1.65). Catalysed by phosphatidylserine decarboxylase: psd (S70_11855).
- Phosphatidate <=> CDP-diacylglycerol. CTP + Phosphatidate <=> Diphosphate + CDP-diacylglycerol (R01799, EC 2.7.7.41). Catalysed by phosphatidate cytidylyltransferase: S70_11020, cdsA (S70_15045).
- Phosphatidate <=> 1-Acyl-sn-glycerol 3-phosphate. Phosphatidate + CoA <=> 1-Acyl-sn-glycerol 3-phosphate + Acyl-CoA (R02241, EC 2.3.1.51). Catalysed by 1-acyl-sn-glycerol-3-phosphate acyltransferase: S70_14630.
- 1,2-Diacyl-sn-glycerol <=> Phosphatidate. ATP + 1,2-Diacyl-sn-glycerol <=> ADP + Phosphatidate (R02240, EC 2.7.1.107). Catalysed by diacylglycerol kinase (ATP): S70_08380.
- Phosphatidylcholine <=> (9Z,12Z,15Z)-Octadecatrienoic acid. Phosphatidylcholine + H2O <=> 1-Acyl-sn-glycero-3-phosphocholine + (9Z,12Z,15Z)-Octadecatrienoic acid (R07859, EC 3.1.1.4). Catalysed by phospholipase A1/A2: S70_11815.
- Phosphatidylcholine <=> (9Z,12Z,15Z)-Octadecatrienoic acid. Phosphatidylcholine + H2O <=> 2-Acyl-sn-glycero-3-phosphocholine + (9Z,12Z,15Z)-Octadecatrienoic acid (R07860, EC 3.1.1.32). Catalysed by phospholipase A1/A2: S70_11815.
